Fatty acid degradation - Marinobacter sp. LQ44
KEGG pathway mlq00071
Organism: Marinobacter sp. LQ44 (Prokaryotes > Bacteria > other Gammaproteobacteria > Marinobacter)
Projected from a reference pathway through KEGG orthologs, so not all of it need apply to this organism.
Class: Metabolism > Lipid metabolism

beta-Oxidation (module M00087, complete in this genome):
1. Palmitoyl-CoA => trans-Hexadec-2-enoyl-CoA. Palmitoyl-CoA + FAD <=> trans-Hexadec-2-enoyl-CoA + FADH2 (R01279, EC 1.3.8.7, 1.3.8.8, 1.3.99.-). Catalysed by acyl-CoA dehydrogenase: ASQ50_08185, ASQ50_08575, ASQ50_16850; long-chain-acyl-CoA dehydrogenase: ASQ50_15900, ASQ50_17525; acyl-CoA dehydrogenase: ASQ50_11385, fadE (ASQ50_12375).
2. trans-Hexadec-2-enoyl-CoA <=> (S)-3-Hydroxyhexadecanoyl-CoA. (S)-3-Hydroxyhexadecanoyl-CoA <=> trans-Hexadec-2-enoyl-CoA + H2O (R04738, EC 4.2.1.17). Catalysed by 3-hydroxyacyl-CoA dehydrogenase / enoyl-CoA hydratase / 3-hydroxybutyryl-CoA epimerase: ASQ50_03705; 3-hydroxyacyl-CoA dehydrogenase / enoyl-CoA hydratase / 3-hydroxybutyryl-CoA epimerase / enoyl-CoA isomerase: fadB (ASQ50_02280).
3. (S)-3-Hydroxyhexadecanoyl-CoA <=> 3-Oxopalmitoyl-CoA. (S)-3-Hydroxyhexadecanoyl-CoA + NAD+ <=> 3-Oxopalmitoyl-CoA + NADH + H+ (R04737, EC 1.1.1.35). Catalysed by 3-hydroxyacyl-CoA dehydrogenase / enoyl-CoA hydratase / 3-hydroxybutyryl-CoA epimerase: ASQ50_03705; 3-hydroxyacyl-CoA dehydrogenase / enoyl-CoA hydratase / 3-hydroxybutyryl-CoA epimerase / enoyl-CoA isomerase: fadB; 3-hydroxyacyl-CoA dehydrogenase: ASQ50_08500.
4. 3-Oxopalmitoyl-CoA <=> Tetradecanoyl-CoA + Acetyl-CoA. Tetradecanoyl-CoA + Acetyl-CoA <=> CoA + 3-Oxopalmitoyl-CoA (R03991, EC 2.3.1.16). Catalysed by acetyl-CoA acyltransferase: fadA (ASQ50_02275), ASQ50_08495.
5. Tetradecanoyl-CoA => trans-Tetradec-2-enoyl-CoA. Tetradecanoyl-CoA + FAD <=> trans-Tetradec-2-enoyl-CoA + FADH2 (R03990, EC 1.3.8.7, 1.3.8.8, 1.3.99.-). Catalysed by acyl-CoA dehydrogenase: ASQ50_08185, ASQ50_08575, ASQ50_16850; long-chain-acyl-CoA dehydrogenase: ASQ50_15900, ASQ50_17525; acyl-CoA dehydrogenase: ASQ50_11385, fadE.
6. trans-Tetradec-2-enoyl-CoA <=> (S)-3-Hydroxytetradecanoyl-CoA. (S)-3-Hydroxytetradecanoyl-CoA <=> trans-Tetradec-2-enoyl-CoA + H2O (R04740, EC 4.2.1.17). Catalysed by 3-hydroxyacyl-CoA dehydrogenase / enoyl-CoA hydratase / 3-hydroxybutyryl-CoA epimerase: ASQ50_03705; 3-hydroxyacyl-CoA dehydrogenase / enoyl-CoA hydratase / 3-hydroxybutyryl-CoA epimerase / enoyl-CoA isomerase: fadB.
7. (S)-3-Hydroxytetradecanoyl-CoA <=> 3-Oxotetradecanoyl-CoA. (S)-3-Hydroxytetradecanoyl-CoA + NAD+ <=> 3-Oxotetradecanoyl-CoA + NADH (R04739, EC 1.1.1.35). Catalysed by 3-hydroxyacyl-CoA dehydrogenase / enoyl-CoA hydratase / 3-hydroxybutyryl-CoA epimerase: ASQ50_03705; 3-hydroxyacyl-CoA dehydrogenase / enoyl-CoA hydratase / 3-hydroxybutyryl-CoA epimerase / enoyl-CoA isomerase: fadB; 3-hydroxyacyl-CoA dehydrogenase: ASQ50_08500.
8. 3-Oxotetradecanoyl-CoA <=> Lauroyl-CoA + Acetyl-CoA. Lauroyl-CoA + Acetyl-CoA <=> CoA + 3-Oxotetradecanoyl-CoA (R03858, EC 2.3.1.16). Catalysed by acetyl-CoA acyltransferase: fadA, ASQ50_08495.
9. Lauroyl-CoA => 2-trans-Dodecenoyl-CoA. Lauroyl-CoA + FAD <=> 2-trans-Dodecenoyl-CoA + FADH2 (R03857, EC 1.3.8.7, 1.3.8.8, 1.3.99.-). Catalysed by acyl-CoA dehydrogenase: ASQ50_08185, ASQ50_08575, ASQ50_16850; long-chain-acyl-CoA dehydrogenase: ASQ50_15900, ASQ50_17525; acyl-CoA dehydrogenase: ASQ50_11385, fadE.
10. 2-trans-Dodecenoyl-CoA <=> (S)-3-Hydroxydodecanoyl-CoA. (S)-3-Hydroxydodecanoyl-CoA <=> 2-trans-Dodecenoyl-CoA + H2O (R04170, EC 4.2.1.17). Catalysed by 3-hydroxyacyl-CoA dehydrogenase / enoyl-CoA hydratase / 3-hydroxybutyryl-CoA epimerase: ASQ50_03705; 3-hydroxyacyl-CoA dehydrogenase / enoyl-CoA hydratase / 3-hydroxybutyryl-CoA epimerase / enoyl-CoA isomerase: fadB.
11. (S)-3-Hydroxydodecanoyl-CoA <=> 3-Oxododecanoyl-CoA. (S)-3-Hydroxydodecanoyl-CoA + NAD+ <=> 3-Oxododecanoyl-CoA + NADH + H+ (R04741, EC 1.1.1.35). Catalysed by 3-hydroxyacyl-CoA dehydrogenase / enoyl-CoA hydratase / 3-hydroxybutyryl-CoA epimerase: ASQ50_03705; 3-hydroxyacyl-CoA dehydrogenase / enoyl-CoA hydratase / 3-hydroxybutyryl-CoA epimerase / enoyl-CoA isomerase: fadB; 3-hydroxyacyl-CoA dehydrogenase: ASQ50_08500.
12. 3-Oxododecanoyl-CoA <=> Decanoyl-CoA + Acetyl-CoA. Decanoyl-CoA + Acetyl-CoA <=> CoA + 3-Oxododecanoyl-CoA (R04742, EC 2.3.1.16). Catalysed by acetyl-CoA acyltransferase: fadA, ASQ50_08495.
13. Decanoyl-CoA => trans-Dec-2-enoyl-CoA. Decanoyl-CoA + FAD <=> trans-Dec-2-enoyl-CoA + FADH2 (R04754, EC 1.3.8.7, 1.3.8.8, 1.3.99.-). Catalysed by acyl-CoA dehydrogenase: ASQ50_08185, ASQ50_08575, ASQ50_16850; long-chain-acyl-CoA dehydrogenase: ASQ50_15900, ASQ50_17525; acyl-CoA dehydrogenase: ASQ50_11385, fadE.
14. trans-Dec-2-enoyl-CoA <=> (S)-Hydroxydecanoyl-CoA. (S)-Hydroxydecanoyl-CoA <=> trans-Dec-2-enoyl-CoA + H2O (R04744, EC 4.2.1.17). Catalysed by 3-hydroxyacyl-CoA dehydrogenase / enoyl-CoA hydratase / 3-hydroxybutyryl-CoA epimerase: ASQ50_03705; 3-hydroxyacyl-CoA dehydrogenase / enoyl-CoA hydratase / 3-hydroxybutyryl-CoA epimerase / enoyl-CoA isomerase: fadB.
15. (S)-Hydroxydecanoyl-CoA <=> 3-Oxodecanoyl-CoA. (S)-Hydroxydecanoyl-CoA + NAD+ <=> 3-Oxodecanoyl-CoA + NADH + H+ (R04743, EC 1.1.1.35). Catalysed by 3-hydroxyacyl-CoA dehydrogenase: ASQ50_08500.
16. 3-Oxodecanoyl-CoA <=> Octanoyl-CoA + Acetyl-CoA. Octanoyl-CoA + Acetyl-CoA <=> CoA + 3-Oxodecanoyl-CoA (R03778, EC 2.3.1.16). Catalysed by acetyl-CoA acyltransferase: fadA, ASQ50_08495.
17. Octanoyl-CoA => trans-Oct-2-enoyl-CoA. Octanoyl-CoA + FAD <=> trans-Oct-2-enoyl-CoA + FADH2 (R03777, EC 1.3.8.7, 1.3.8.8, 1.3.99.-). Catalysed by acyl-CoA dehydrogenase: ASQ50_08185, ASQ50_08575, ASQ50_16850; long-chain-acyl-CoA dehydrogenase: ASQ50_15900, ASQ50_17525; acyl-CoA dehydrogenase: ASQ50_11385, fadE.
18. trans-Oct-2-enoyl-CoA <=> (S)-3-Hydroxyoctanoyl-CoA. (S)-3-Hydroxyoctanoyl-CoA <=> trans-Oct-2-enoyl-CoA + H2O (R04746, EC 4.2.1.17). Catalysed by 3-hydroxyacyl-CoA dehydrogenase / enoyl-CoA hydratase / 3-hydroxybutyryl-CoA epimerase: ASQ50_03705; 3-hydroxyacyl-CoA dehydrogenase / enoyl-CoA hydratase / 3-hydroxybutyryl-CoA epimerase / enoyl-CoA isomerase: fadB.
19. (S)-3-Hydroxyoctanoyl-CoA <=> 3-Oxooctanoyl-CoA. (S)-3-Hydroxyoctanoyl-CoA + NAD+ <=> 3-Oxooctanoyl-CoA + NADH + H+ (R04745, EC 1.1.1.35). Catalysed by 3-hydroxyacyl-CoA dehydrogenase / enoyl-CoA hydratase / 3-hydroxybutyryl-CoA epimerase: ASQ50_03705; 3-hydroxyacyl-CoA dehydrogenase / enoyl-CoA hydratase / 3-hydroxybutyryl-CoA epimerase / enoyl-CoA isomerase: fadB; 3-hydroxyacyl-CoA dehydrogenase: ASQ50_08500.
20. 3-Oxooctanoyl-CoA <=> Hexanoyl-CoA + Acetyl-CoA. Hexanoyl-CoA + Acetyl-CoA <=> CoA + 3-Oxooctanoyl-CoA (R04747, EC 2.3.1.16). Catalysed by acetyl-CoA acyltransferase: fadA, ASQ50_08495.
21. Hexanoyl-CoA => trans-Hex-2-enoyl-CoA. Hexanoyl-CoA + FAD <=> trans-Hex-2-enoyl-CoA + FADH2 (R04751, EC 1.3.8.7, 1.3.8.8, 1.3.99.-). Catalysed by acyl-CoA dehydrogenase: ASQ50_08185, ASQ50_08575, ASQ50_16850; long-chain-acyl-CoA dehydrogenase: ASQ50_15900, ASQ50_17525; acyl-CoA dehydrogenase: ASQ50_11385, fadE.
22. trans-Hex-2-enoyl-CoA <=> (S)-Hydroxyhexanoyl-CoA. (S)-Hydroxyhexanoyl-CoA <=> trans-Hex-2-enoyl-CoA + H2O (R04749, EC 4.2.1.17). Catalysed by 3-hydroxyacyl-CoA dehydrogenase / enoyl-CoA hydratase / 3-hydroxybutyryl-CoA epimerase: ASQ50_03705; 3-hydroxyacyl-CoA dehydrogenase / enoyl-CoA hydratase / 3-hydroxybutyryl-CoA epimerase / enoyl-CoA isomerase: fadB.
23. (S)-Hydroxyhexanoyl-CoA <=> 3-Oxohexanoyl-CoA. (S)-Hydroxyhexanoyl-CoA + NAD+ <=> 3-Oxohexanoyl-CoA + NADH + H+ (R04748, EC 1.1.1.35). Catalysed by 3-hydroxyacyl-CoA dehydrogenase / enoyl-CoA hydratase / 3-hydroxybutyryl-CoA epimerase: ASQ50_03705; 3-hydroxyacyl-CoA dehydrogenase / enoyl-CoA hydratase / 3-hydroxybutyryl-CoA epimerase / enoyl-CoA isomerase: fadB; 3-hydroxyacyl-CoA dehydrogenase: ASQ50_08500.
24. 3-Oxohexanoyl-CoA <=> Butanoyl-CoA + Acetyl-CoA. Acetyl-CoA + Butanoyl-CoA <=> CoA + 3-Oxohexanoyl-CoA (R01177, EC 2.3.1.16, 2.3.1.9). Catalysed by acetyl-CoA C-acetyltransferase: ASQ50_03700, ASQ50_04770, ASQ50_07225, ASQ50_17530, ASQ50_18120, ASQ50_08495; acetyl-CoA acyltransferase: fadA, ASQ50_08495.
25. Butanoyl-CoA => Crotonoyl-CoA. Butanoyl-CoA + FAD <=> FADH2 + Crotonoyl-CoA (R01175, EC 1.3.8.7, 1.3.99.-). Catalysed by acyl-CoA dehydrogenase: ASQ50_08185, ASQ50_08575, ASQ50_16850; acyl-CoA dehydrogenase: ASQ50_11385, fadE.
26. Crotonoyl-CoA <=> (S)-3-Hydroxybutanoyl-CoA. (S)-3-Hydroxybutanoyl-CoA <=> Crotonoyl-CoA + H2O (R03026, EC 4.2.1.17). Catalysed by 3-hydroxyacyl-CoA dehydrogenase / enoyl-CoA hydratase / 3-hydroxybutyryl-CoA epimerase: ASQ50_03705; 3-hydroxyacyl-CoA dehydrogenase / enoyl-CoA hydratase / 3-hydroxybutyryl-CoA epimerase / enoyl-CoA isomerase: fadB.
27. (S)-3-Hydroxybutanoyl-CoA <=> Acetoacetyl-CoA. (S)-3-Hydroxybutanoyl-CoA + NAD+ <=> Acetoacetyl-CoA + NADH + H+ (R01975, EC 1.1.1.35). Catalysed by 3-hydroxyacyl-CoA dehydrogenase / enoyl-CoA hydratase / 3-hydroxybutyryl-CoA epimerase: ASQ50_03705; 3-hydroxyacyl-CoA dehydrogenase / enoyl-CoA hydratase / 3-hydroxybutyryl-CoA epimerase / enoyl-CoA isomerase: fadB; 3-hydroxyacyl-CoA dehydrogenase: ASQ50_08500.
28. Acetoacetyl-CoA <=> Acetyl-CoA. 2 Acetyl-CoA <=> CoA + Acetoacetyl-CoA (R00238, EC 2.3.1.16, 2.3.1.9). Catalysed by acetyl-CoA C-acetyltransferase: ASQ50_03700, ASQ50_04770, ASQ50_07225, ASQ50_17530, ASQ50_18120, ASQ50_08495; acetyl-CoA acyltransferase: fadA, ASQ50_08495.

Further reactions:
* Hexadecanoic acid <=> Palmitoyl-CoA. ATP + Hexadecanoic acid + CoA <=> AMP + Palmitoyl-CoA + Diphosphate (R01280, EC 6.2.1.3). Catalysed by long-chain-fatty-acid---CoA ligase: ASQ50_00475, ASQ50_02565, ASQ50_05695, ASQ50_08590.
* (S)-3-Hydroxybutanoyl-CoA <=> (R)-3-Hydroxybutanoyl-CoA (R03276, EC 5.1.2.3). Catalysed by 3-hydroxyacyl-CoA dehydrogenase / enoyl-CoA hydratase / 3-hydroxybutyryl-CoA epimerase: ASQ50_03705; 3-hydroxyacyl-CoA dehydrogenase / enoyl-CoA hydratase / 3-hydroxybutyryl-CoA epimerase / enoyl-CoA isomerase: fadB.
* Glutaryl-CoA => Crotonoyl-CoA. Glutaryl-CoA + FAD <=> FADH2 + Crotonoyl-CoA + CO2 (R02487, EC 1.3.8.6). Catalysed by glutaryl-CoA dehydrogenase: ASQ50_07525, ASQ50_08525.
* cis,cis-3,6-Dodecadienoyl-CoA <=> trans,cis-Lauro-2,6-dienoyl-CoA (R04756, EC 5.3.3.8). Catalysed by 3-hydroxyacyl-CoA dehydrogenase / enoyl-CoA hydratase / 3-hydroxybutyryl-CoA epimerase / enoyl-CoA isomerase: fadB.
* Primary alcohol <=> Aldehyde. Primary alcohol + NAD+ <=> Aldehyde + NADH + H+ (R00623, EC 1.1.1.1). Catalysed by S-(hydroxymethyl)glutathione dehydrogenase / alcohol dehydrogenase: ASQ50_09590.
* Aldehyde <=> Fatty acid. Aldehyde + NAD+ + H2O <=> Fatty acid + NADH + H+ (R00631, EC 1.2.1.3). Catalysed by aldehyde dehydrogenase (NAD+): ASQ50_08480, ASQ50_08895.
* Fatty acid => omega-Hydroxy fatty acid. Fatty acid + Oxygen + 2 Reduced rubredoxin + 2 H+ <=> omega-Hydroxy fatty acid + 2 Oxidized rubredoxin + H2O (R01347, EC 1.14.15.3). Catalysed by alkane 1-monooxygenase: ASQ50_05500, ASQ50_08885.
* Oxidized rubredoxin => Reduced rubredoxin. 2 Reduced rubredoxin + NAD+ + H+ <=> 2 Oxidized rubredoxin + NADH (R02000, EC 1.18.1.1, 1.18.1.3). Catalysed by 3-phenylpropionate/trans-cinnamate dioxygenase ferredoxin reductase component: ASQ50_08920; rubredoxin---NAD+ reductase: ASQ50_10975, ASQ50_12490; rubredoxin---NAD+ reductase: ASQ50_08875.
* Reduced rubredoxin + Alkane => Primary alcohol + Oxidized rubredoxin. Alkane + 2 Reduced rubredoxin + Oxygen + 2 H+ <=> 2 Oxidized rubredoxin + Primary alcohol + H2O (R02281, EC 1.14.15.3). Catalysed by alkane 1-monooxygenase: ASQ50_05500, ASQ50_08885.

Modules complete in this genome:
* beta-Oxidation, acyl-CoA synthesis (M00086)
* beta-Oxidation (M00087)
